One subsystem of AGORA2 Enterococcus saccharolyticus ATCC 43076, a genome-scale metabolic model of Enterococcus saccharolyticus ATCC 43076, version 2.01: 7 reactions and 2 genes.

- adenosyl-cobyric acid + 1-Aminopropan-2-ol ⇌ Adenosyl cobinamide + H2O in the cytosol. adenosylcobinamide amidohydrolase (EC 3.5.1.90), encoded by WP_016174552.1 or WP_016174192.1.
- Adenosyl cobinamide + ATP → Adenosyl cobinamide phosphate + ADP + H+ in the cytosol. Adenosyl cobinamide kinase (EC 2.7.1.156), no gene assigned.
- Adenosyl cobinamide phosphate + GTP + H+ → Adenosine-GDP-cobinamide + Diphosphate in the cytosol. Adenosyl cobinamide phosphate guanyltransferase (EC 2.7.1.156), no gene assigned.
- Adenosine-GDP-cobinamide + N1-(alpha-D-ribosyl)-5,6-dimethylbenzimidazole → Adenosylcobalamin + GMP + H+ in the cytosol. Adenosylcobalamin 5-phosphate synthase (EC 3.1.3.73), no gene assigned.
- ATP + Cobinamide + H+ ⇌ Adenosyl cobinamide + triphosphate(5-) in the cytosol. Cobinamide adenyltransferase (EC 2.5.1.17), no gene assigned.
- 2 S-Adenosyl-L-methionine + Coproporphyrinogen III → 2 CO2 + 2 5-Deoxyadenosine + 2 L-methionine + Protoporphyrinogen IX in the cytosol. Oxygen Independent coproporphyrinogen-III oxidase (EC 1.3.99.22), no gene assigned.
- N1-(5-Phospho-alpha-D-ribosyl)-5,6-dimethylbenzimidazole + H2O → phosphate + N1-(alpha-D-ribosyl)-5,6-dimethylbenzimidazole in the cytosol. alpha-ribazole 5-phosphate phosphatase (EC 3.1.3.-), no gene assigned.

Subsystem: Vitamin B12 metabolism